A KEGG organism pathway
Organism: Escherichia coli O157:H7 EC4115 (EHEC) (Prokaryotes > Bacteria > Enterobacteria > Escherichia)
Projected from a reference pathway through KEGG orthologs, so not all of it need apply to this organism.

[Reactions]
  Propenoyl-CoA <=> 3-Hydroxypropionyl-CoA. 3-Hydroxypropionyl-CoA <=> Propenoyl-CoA + H2O (R03045, EC 4.2.1.17). Catalysed by 3-hydroxyacyl-CoA dehydrogenase / enoyl-CoA hydratase / 3-hydroxybutyryl-CoA epimerase: fadJ (ECH74115_3484); 3-hydroxyacyl-CoA dehydrogenase / enoyl-CoA hydratase / 3-hydroxybutyryl-CoA epimerase / enoyl-CoA isomerase: fadB (ECH74115_5285).
  (R)-Methylmalonyl-CoA <=> Succinyl-CoA (R00833, EC 5.4.99.2). Catalysed by methylmalonyl-CoA mutase: scpA (ECH74115_4213).
  Oxaloacetate + Propanoyl-CoA <=> 2-Methylcitrate. 2-Methylcitrate + CoA <=> Propanoyl-CoA + Oxaloacetate + H2O (R00931, EC 2.3.3.5). Catalysed by 2-methylcitrate synthase: prpC (ECH74115_0404).
  2-Methylcitrate => (Z)-But-2-ene-1,2,3-tricarboxylate. 2-Methylcitrate <=> (Z)-But-2-ene-1,2,3-tricarboxylate + H2O (R04424, EC 4.2.1.79). Catalysed by 2-methylcitrate dehydratase: prpD (ECH74115_0405).
  (Z)-But-2-ene-1,2,3-tricarboxylate <=> (2S,3R)-3-Hydroxybutane-1,2,3-tricarboxylate. (2S,3R)-3-Hydroxybutane-1,2,3-tricarboxylate <=> (Z)-But-2-ene-1,2,3-tricarboxylate + H2O (R04425, EC 4.2.1.99). Catalysed by aconitate hydratase 2 / 2-methylisocitrate dehydratase: acnB (ECH74115_0125).
  (2S,3R)-3-Hydroxybutane-1,2,3-tricarboxylate <=> Succinate. (2S,3R)-3-Hydroxybutane-1,2,3-tricarboxylate <=> Pyruvate + Succinate (R00409, EC 4.1.3.30). Catalysed by methylisocitrate lyase: prpB (ECH74115_0403).
  Propanoyl-CoA <=> Propionyladenylate. Propionyladenylate + CoA <=> AMP + Propanoyl-CoA (R00926, EC 6.2.1.1, 6.2.1.17). Catalysed by acetyl-CoA synthetase: acsA (ECH74115_5574); propionyl-CoA synthetase: prpE (ECH74115_0406).
  Propionyladenylate <=> Propanoate. ATP + Propanoate <=> Diphosphate + Propionyladenylate (R01354, EC 6.2.1.1, 6.2.1.17). Catalysed by acetyl-CoA synthetase: acsA; propionyl-CoA synthetase: prpE.
  Propanoyl phosphate <=> Propanoyl-CoA. Propanoyl-CoA + Orthophosphate <=> Propanoyl phosphate + CoA (R00921, EC 2.3.1.8). Catalysed by phosphate acetyltransferase: pta (ECH74115_3437).
  Propanoyl-CoA => Succinyl-CoA. Propanoyl-CoA + Succinate <=> Succinyl-CoA + Propanoate (R11773, EC 2.8.3.27). Catalysed by propionyl-CoA:succinyl-CoA transferase: ECH74115_4217.
  2-Oxobutanoate <=> Propanoyl-CoA. 2-Oxobutanoate + CoA <=> Propanoyl-CoA + Formate (R06987, EC 2.3.1.54). Catalysed by formate C-acetyltransferase: pflB1 (ECH74115_4427), pflB2 (ECH74115_1064).
  Enzyme N6-(dihydrolipoyl)lysine => Enzyme N6-(lipoyl)lysine. Enzyme N6-(dihydrolipoyl)lysine + NAD+ <=> Enzyme N6-(lipoyl)lysine + NADH + H+ (R07618, EC 1.8.1.4). Catalysed by dihydrolipoyl dehydrogenase: lpdA (ECH74115_0123).
  Propanoate <=> Propanoyl phosphate. ATP + Propanoate <=> ADP + Propanoyl phosphate (R01353, EC 2.7.2.1, 2.7.2.15). Catalysed by acetate kinase: ackA (ECH74115_3436); propionate kinase: tdcD (ECH74115_4428).
  Propenoyl-CoA => Propanoyl-CoA. Propanoyl-CoA + NADP+ <=> Propenoyl-CoA + NADPH + H+ (R00919, EC 1.3.1.-). Catalysed by acrylyl-CoA reductase (NADPH): ECH74115_4569.
  beta-Alanine <=> 3-Oxopropanoate. beta-Alanine + 2-Oxoglutarate <=> 3-Oxopropanoate + L-Glutamate (R00908, EC 2.6.1.19). Catalysed by 4-aminobutyrate aminotransferase: gabT1 (ECH74115_1944); 4-aminobutyrate aminotransferase / (S)-3-amino-2-methylpropionate transaminase / 5-aminovalerate transaminase: gabT2 (ECH74115_3904).
  Acetyl-CoA => Malonyl-CoA. ATP + Acetyl-CoA + HCO3- <=> ADP + Orthophosphate + Malonyl-CoA (R00742, EC 6.4.1.2). Catalysed by acetyl-CoA carboxylase, biotin carboxylase subunit: accC (ECH74115_4573); acetyl-CoA carboxylase carboxyl transferase subunit alpha: accA (ECH74115_0195); acetyl-CoA carboxylase carboxyl transferase subunit beta: accD (ECH74115_3456); acetyl-CoA carboxylase biotin carboxyl carrier protein: accB (ECH74115_4572).
  (S)-Methylmalonyl-CoA => Propanoyl-CoA. (S)-Methylmalonyl-CoA <=> Propanoyl-CoA + CO2 (R00923, EC 4.1.1.-). Catalysed by methylmalonyl-CoA decarboxylase: ECH74115_4215.
  Succinate <=> Succinyl-CoA. ATP + Succinate + CoA <=> ADP + Orthophosphate + Succinyl-CoA (R00405, EC 6.2.1.5). Catalysed by succinyl-CoA synthetase alpha subunit: sucD (ECH74115_0821); succinyl-CoA synthetase beta subunit: sucC (ECH74115_0820).
  Glycerone phosphate => Methylglyoxal. Glycerone phosphate <=> Methylglyoxal + Orthophosphate (R01016, EC 4.2.3.3). Catalysed by methylglyoxal synthase: mgsA (ECH74115_1127).
  Methylglyoxal => Hydroxyacetone. Methylglyoxal + NADPH + H+ <=> Hydroxyacetone + NADP+ (R02528, EC 1.1.1.-). Catalysed by NADP-dependent alcohol dehydrogenase: yqhD (ECH74115_4322).
  Hydroxyacetone => Propane-1,2-diol. Propane-1,2-diol + NAD+ <=> Hydroxyacetone + NADH + H+ (R10717, EC 1.1.1.6). Catalysed by glycerol dehydrogenase: gldA (ECH74115_5406).
  Propane-1,2-diol <=> (S)-Lactaldehyde. Propane-1,2-diol + NAD+ <=> (S)-Lactaldehyde + NADH + H+ (R02257, EC 1.1.1.77). Catalysed by lactaldehyde reductase: fucO (ECH74115_4063).
  Methylglyoxal => Hydroxyacetone. Methylglyoxal + NADH + H+ <=> Hydroxyacetone + NAD+ (R10718, EC 1.1.1.-). Catalysed by methylglyoxal reductase: ECH74115_2495.
  (S)-Lactaldehyde <=> Methylglyoxal. (S)-Lactaldehyde + NAD+ <=> Methylglyoxal + NADH + H+ (R10715, EC 1.1.1.6). Catalysed by glycerol dehydrogenase: gldA.

This pathway is Propanoate metabolism - Escherichia coli O157:H7 EC4115 (EHEC).
KEGG pathway ecf00640
Class: Metabolism > Carbohydrate metabolism

[Modules complete in this genome]
  Methylcitrate cycle (M00982)
